Cardiolipin Biosynthesis CL(8:0/14:0/19:0/i-20:0) (SMP0230270)

Organism: Homo sapiens
Category: Metabolite Pathway / Metabolic

Description
Cardiolipin (CL) is an important component of the inner mitochondrial membrane where it constitutes about 20% of the total lipid composition. It is essential for the optimal function of numerous enzymes that are involved in mitochondrial energy metabolism (Wikipedia). Cardiolipin biosynthesis occurs mainly in the mitochondria, but there also exists an alternative synthesis route for CDP-diacylglycerol that takes place in the endoplasmic reticulum. This second route may supplement this pathway. All membrane-localized enzymes are coloured dark green in the image. First, dihydroxyacetone phosphate (or glycerone phosphate) from glycolysis is used by the cytosolic enzyme glycerol-3-phosphate dehydrogenase [NAD(+)] to synthesize sn-glycerol 3-phosphate. Second, the mitochondrial outer membrane enzyme glycerol-3-phosphate acyltransferase esterifies an acyl-group to the sn-1 position of sn-glycerol 3-phosphate to form 1-acyl-sn-glycerol 3-phosphate (lysophosphatidic acid or LPA). Third, the enzyme 1-acyl-sn-glycerol-3-phosphate acyltransferase converts LPA into phosphatidic acid (PA or 1,2-diacyl-sn-glycerol 3-phosphate) by esterifying an acyl-group to the sn-2 position of the glycerol backbone. PA is then transferred to the inner mitochondrial membrane to continue cardiolipin synthesis. Fourth, magnesium-dependent phosphatidate cytidylyltransferase catalyzes the conversion of PA into CDP-diacylglycerol. Fifth, CDP-diacylglycerol--glycerol-3-phosphate 3-phosphatidyltransferase synthesizes phosphatidylglycerophosphate (PGP). Sixth, phosphatidylglycerophosphatase and protein-tyrosine phosphatase dephosphorylates PGP to form phosphatidylglycerol (PG). Last, cardiolipin synthase catalyzes the synthesis of cardiolipin by transferring a phosphatidyl group from a second CDP-diacylglycerol to PG. It requires a divalent metal cation cofactor.

Reactions among these elements
1. Dihydroxyacetone phosphate + NADH => Glycerol 3-phosphate + NAD; enzyme: Glycerol-3-phosphate dehydrogenase [NAD(+)], cytoplasmic (GPD1)
2. Octanoyl-CoA + Glycerol 3-phosphate => Coenzyme A + LysoPA(8:0/0:0); enzyme: Glycerol-3-phosphate acyltransferase (GPAM)
3. LysoPA(8:0/0:0) + Tetradecanoyl-CoA  => Coenzyme A + PA(8:0/14:0); enzyme: 1-Acyl-sn-glycerol-3-phosphate acyltransferase epsilon

Proteins
Glycerol-3-phosphate dehydrogenase [NAD(+)], cytoplasmic (GPD1, P21695); 1-Acyl-sn-glycerol-3-phosphate acyltransferase epsilon (AGPAT5, Q9NUQ2); Phosphatidate cytidylyltransferase 2 (CDS2, O95674); CDP-diacylglycerol--glycerol-3-phosphate 3-phosphatidyltransferase, mitochondrial (PGS1, Q32NB8); Phosphatidylglycerophosphatase and protein-tyrosine phosphatase 1 (PTPMT1, Q8WUK0); Cardiolipin synthase (CRLS1, Q9UJA2); Glycerol-3-phosphate acyltransferase

Genes in the diagram
GPAM

Metabolites
Coenzyme A; Cytidine monophosphate; Cytidine triphosphate; Dihydroxyacetone phosphate; Glycerol 3-phosphate; Hydrogen Ion; LysoPA(8:0/0:0); NAD; NADH; Octanoyl-CoA; PA(8:0/14:0); PG(16:0/16:0); Phosphate; Pyrophosphate; Tetradecanoyl-CoA ; Water

References
PMID 16678169, PMID 21173190, PMID 22409430, PMID 16460752, PMID 24549054, PMID 7772607, PMID 14702039, PMID 17974005